One subsystem of AGORA2 Alistipes timonensis JC136, a genome-scale metabolic model of Alistipes timonensis JC136, version 2.01: 15 reactions and 14 genes.

reaction | equation | compartment | EC | gene rule | PMID
Deoxyribokinase | ATP + 2-deoxy-D-ribose -> 2-deoxy-D-ribose 5-phosphate(2-) + ADP + proton | cytosol | 2.7.1.15 | BLU78_RS04500 | -
2-Deoxy-D-ribose-5-phosphate acetaldehyde-lyase | 2-deoxy-D-ribose 5-phosphate(2-) <-> Acetaldehyde + Glyceraldehyde 3-phosphate | cytosol | 4.1.2.4 | deoC | -
2-dehydro-3-deoxy-D-gluconate-6-phosphate | 2-Dehydro-3-deoxy-D-gluconate 6-phosphate <-> Glyceraldehyde 3-phosphate + Pyruvate | cytosol | 4.1.2.14 | BLU78_RS08425 and BLU78_RS08425 | -
Transaldolase | Glyceraldehyde 3-phosphate + Sedoheptulose 7-phosphate <-> D-Erythrose 4-phosphate + D-Fructose 6-phosphate | cytosol | 2.2.1.2 | fsa | -
Sedoheptulose 1,7-bisphosphate D-glyceraldehyde-3-phosphate-lyase | Sedoheptulose 1,7-bisphosphate <-> Dihydroxyacetone phosphate + D-Erythrose 4-phosphate | cytosol | 4.1.2.13 | BLU78_RS10645 or BLU78_RS01185 | -
Transketolase | D-Erythrose 4-phosphate + D-xylulose 5-phosphate(2-) <-> D-Fructose 6-phosphate + Glyceraldehyde 3-phosphate | cytosol | 2.2.1.1 | BLU78_RS13065 | -
Transketolase | alpha-D-Ribose 5-phosphate + D-xylulose 5-phosphate(2-) <-> Glyceraldehyde 3-phosphate + Sedoheptulose 7-phosphate | cytosol | 2.2.1.1 | BLU78_RS13065 | -
ATPSedoheptulose 7-phosphate 1-phosphotransferase | ATP + Sedoheptulose 7-phosphate -> ADP + proton + Sedoheptulose 1,7-bisphosphate | cytosol | 2.7.1.11 | BLU78_RS07965 or pfkA | -
Ribokinase | ATP + D-ribose -> ADP + proton + alpha-D-Ribose 5-phosphate | cytosol | 2.7.1.15 | BLU78_RS04500 | -
Phosphoribosylpyrophosphate Synthetase | ATP + alpha-D-Ribose 5-phosphate <-> AMP + proton + 5-Phospho-alpha-D-ribose 1-diphosphate | cytosol | 2.7.6.1 | BLU78_RS09090 | -
Ribose-5-Phosphate Isomerase | alpha-D-Ribose 5-phosphate <-> D-ribulose 5-phosphate(2-) | cytosol | 5.3.1.6 | rpiB | -
Ribulose 5-Phosphate 3-Epimerase | D-ribulose 5-phosphate(2-) <-> D-xylulose 5-phosphate(2-) | cytosol | 5.1.3.1 | rpe | -
D-Ribulokinase | ATP + D-ribulose -> ADP + proton + D-ribulose 5-phosphate(2-) | cytosol | 2.7.1.47 | BLU78_RS05975 | -
L-ribulokinase (L-ribulose) | ATP + L-Ribulose -> ADP + proton + L-Ribulose 5-phosphate | cytosol | 2.7.1.16 | BLU78_RS05975 | -
Xylulokinase | ATP + D-xylulose -> ADP + proton + D-xylulose 5-phosphate(2-) | cytosol | 2.7.1.17 | BLU78_RS12935 | -

Subsystem: Pentose phosphate pathway